Organism: Homo sapiens
Category: Metabolite Pathway / Metabolic

## Steps
1. NADH + Dihydroxyacetone phosphate + Hydrogen Ion => NAD + Glycerol 3-phosphate; catalyst: Glycerol-3-phosphate dehydrogenase [NAD(+)], cytoplasmic (GPD1)
2. Tetradecanoyl-CoA + Glycerol 3-phosphate => Coenzyme A + LPA(14:0/0:0); catalyst: Glycerol-3-phosphate acyltransferase 1, mitochondrial (GPAM)
3. LPA(14:0/0:0) + Tetradecanoyl-CoA => Coenzyme A + PA(14:0/14:0); catalyst: 1-acyl-sn-glycerol-3-phosphate acyltransferase alpha (AGPAT1)
4. PA(14:0/14:0) + Water => DG(14:0/14:0/0:0) + Phosphate; catalyst: Phosphatidate phosphatase LPIN1 (LPIN1)
5. DG(14:0/14:0/0:0) + Oleoyl-CoA => Coenzyme A + TG(14:0/14:0/18:1(9Z)); catalyst: Diacylglycerol O-acyltransferase 1 (DGAT1)

## Linked pathways
Glycolysis via Dihydroxyacetone phosphate

## Proteins
Glycerol-3-phosphate acyltransferase 1, mitochondrial (GPAM, Q9HCL2); Glycerol-3-phosphate dehydrogenase [NAD(+)], cytoplasmic (GPD1, P21695); 1-acyl-sn-glycerol-3-phosphate acyltransferase alpha (AGPAT1, Q99943); Diacylglycerol O-acyltransferase 1 (DGAT1, O75907); Phosphatidate phosphatase LPIN1 (LPIN1, Q14693)

## Metabolites
Coenzyme A; DG(14:0/14:0/0:0); Dihydroxyacetone phosphate; Glycerol 3-phosphate; Hydrogen Ion; LPA(14:0/0:0); NAD; NADH; Oleoyl-CoA; PA(14:0/14:0); Phosphate; TG(14:0/14:0/18:1(9Z)); Tetradecanoyl-CoA; Water

## Description
A triglyceride (TG, triacylglycerol, TAG, or triacylglyceride) is an ester derived from glycerol and three fatty acids. Triglycerides are the main constituents of body fat in humans and other animals, as well as vegetable fat. They are also present in the blood to enable the bidirectional transference of adipose fat and blood glucose from the liver, and are a major component of human skin oils. (Wikipedia) De novo biosynthesis of triglycerides is also known as the phosphatidic acid pathway, and it is mainly associated with the liver and adipose tissue. All membrane-localized enzymes are coloured dark green in the image. First, dihydroxyacetone phosphate (or glycerone phosphate) from glycolysis is used by the cytosolic enzyme glycerol-3-phosphate dehydrogenase [NAD(+)] to synthesize sn-glycerol 3-phosphate. Second, the mitochondrial outer membrane enzyme glycerol-3-phosphate acyltransferase esterifies an acyl-group to the sn-1 position of sn-glycerol 3-phosphate to form 1-acyl-sn-glycerol 3-phosphate (lysophosphatidic acid or LPA). The next three steps are localized to the endoplasmic reticulum membrane. The enzyme 1-acyl-sn-glycerol-3-phosphate acyltransferase converts LPA into phosphatidic acid (1,2-diacyl-sn-glycerol 3-phosphate) by esterifying an acyl-group to the sn-2 position of the glycerol backbone. Next, magnesium-dependent phosphatidate phosphatase catalyzes the conversion of phosphatidic acid into diacylglycerol. Last, the enzyme diacylglycerol O-acyltransferase synthesizes triacylglycerol from diacylglycerol and a fatty acyl-CoA.

## References
PMID 18238778, PMID 21873652, PMID 16214399, PMID 8944226, PMID 24549054, PMID 7772607, PMID 14702039, PMID 17974005

Pathway: De Novo Triacylglycerol Biosynthesis TG(14:0/14:0/18:1(9Z)) (SMP0016202, PW017077)